Pathway: Fluorobenzoate degradation - Alicycliphilus denitrificans K601
KEGG pathway adk00364
Organism: Alicycliphilus denitrificans K601 (Prokaryotes > Bacteria > Betaproteobacteria > Alicycliphilus)
Derived from the reference map by orthology, which does not show that the pathway is active here.
Only part of this genome's gene assignments is listed here.
Class: Metabolism > Xenobiotics biodegradation and metabolism

[Reactions]
5-Fluoromuconolactone => 2-Maleylacetate. 5-Fluoromuconolactone + H2O <=> 2-Maleylacetate + Hydrofluoric acid (R08120, EC 3.1.1.45). Catalysed by carboxymethylenebutenolidase: Alide2_0338, Alide2_3628.
4-Fluoromuconolactone => 2-Maleylacetate. 4-Fluoromuconolactone + H2O <=> 2-Maleylacetate + Hydrofluoric acid (R08121, EC 3.1.1.45). Catalysed by carboxymethylenebutenolidase: Alide2_0338, Alide2_3628.
